Lactobacillus salivarius strain DSM 20492 (Tjmoutinho/Lactobacillus): Histidine metabolism
Organism: Ligilactobacillus salivarius
4 reactions and 4 genes.
The model file names no subsystems; reactions are grouped by the subsystem or pathway that their identifiers have in BiGG, VMH, KEGG or MetaCyc, so a group may be only a fragment of its pathway.

1. N-Formyl-L-aspartate amidohydrolase (rxn00376_c), EC 3.5.1.15, 3.5.1.8
   H2O + N-Formyl-L-aspartate <-> L-Aspartate + Formate  (cytosol)
   Genes: 1624__SBML_DOT;SBML_DOT__peg_._213

2. N-Formimino-L-glutamate formiminohydrolase (rxn01639_c), EC 3.5.3.8
   L-Glutamate + Formamide -> H2O + N-Formimino-L-glutamate  (cytosol)
   Genes: 1624__SBML_DOT;SBML_DOT__peg_._1255

3. 5-Formiminotetrahydrofolate:L-glutamate N-formiminotransferase (rxn01641_c), EC 2.1.2.5
   L-Glutamate + 5-Formiminotetrahydrofolate <-> Tetrahydrofolate + N-Formimino-L-glutamate  (cytosol)
   Genes: 1624__SBML_DOT;SBML_DOT__peg_._1198

4. D-erythro-1-(Imidazol-4-yl)glycerol 3-phosphate hydro-lyase (rxn02473_c), EC 4.2.1.19
   D-erythro-imidazol-glycerol-phosphate -> H2O + imidazole acetol-phosphate  (cytosol)
   Genes: 1624__SBML_DOT;SBML_DOT__peg_._37

Genes: 1624__SBML_DOT;SBML_DOT__peg_._213, 1624__SBML_DOT;SBML_DOT__peg_._1255, 1624__SBML_DOT;SBML_DOT__peg_._37, 1624__SBML_DOT;SBML_DOT__peg_._1198